A KEGG organism pathway
Organism: Aeromonas hydrophila J-1 (Prokaryotes > Bacteria > other Gammaproteobacteria > Aeromonas) (part 1 of 9)
The steps and any description are KEGG's general ones. This genome's genes are matched to them by orthology.

## Reaction sequence 1
1) Acetyl-[acyl-carrier protein] + Malonyl-[acyl-carrier protein] <=> Acetoacetyl-[acp]. Acetyl-[acyl-carrier protein] + Malonyl-[acyl-carrier protein] <=> Acetoacetyl-[acp] + CO2 + Acyl-carrier protein (R04355, EC 2.3.1.179, 2.3.1.41). Catalysed by 3-oxoacyl-[acyl-carrier-protein] synthase I: V469_04525, V469_12725; 3-oxoacyl-[acyl-carrier-protein] synthase II: V469_04540, V469_11385.
2) Acetoacetyl-[acp] <=> (3R)-3-Hydroxybutanoyl-[acyl-carrier protein]. (3R)-3-Hydroxybutanoyl-[acyl-carrier protein] + NADP+ <=> Acetoacetyl-[acp] + NADPH + H+ (R04533, EC 1.1.1.100). Catalysed by 3-oxoacyl-[acyl-carrier protein] reductase: fabG (V469_04535), fabG (V469_09985), fabG (V469_11375).
3) (3R)-3-Hydroxybutanoyl-[acyl-carrier protein] <=> But-2-enoyl-[acyl-carrier protein]. (3R)-3-Hydroxybutanoyl-[acyl-carrier protein] <=> But-2-enoyl-[acyl-carrier protein] + H2O (R04428, EC 4.2.1.59). Catalysed by 3-hydroxyacyl-[acyl-carrier protein] dehydratase / trans-2-decenoyl-[acyl-carrier protein] isomerase: V469_11520; 3-hydroxyacyl-[acyl-carrier-protein] dehydratase: V469_16820.
4) But-2-enoyl-[acyl-carrier protein] <=> Butyryl-[acp]. Butyryl-[acp] + NAD+ <=> But-2-enoyl-[acyl-carrier protein] + NADH + H+ (R04429, EC 1.3.1.9). Catalysed by enoyl-[acyl-carrier protein] reductase / trans-2-enoyl-CoA reductase (NAD+): V469_00260, V469_08645.
5) Butyryl-[acp] + Malonyl-[acyl-carrier protein] <=> 3-Oxohexanoyl-[acp]. Butyryl-[acp] + Malonyl-[acyl-carrier protein] <=> 3-Oxohexanoyl-[acp] + CO2 + Acyl-carrier protein (R04952, EC 2.3.1.179, 2.3.1.41). Catalysed by 3-oxoacyl-[acyl-carrier-protein] synthase I: V469_04525, V469_12725; 3-oxoacyl-[acyl-carrier-protein] synthase II: V469_04540, V469_11385.
6) 3-Oxohexanoyl-[acp] <=> (3R)-3-Hydroxyhexanoyl-[acyl-carrier protein]. (3R)-3-Hydroxyhexanoyl-[acyl-carrier protein] + NADP+ <=> 3-Oxohexanoyl-[acp] + NADPH + H+ (R04953, EC 1.1.1.100). Catalysed by 3-oxoacyl-[acyl-carrier protein] reductase: fabG.
7) (3R)-3-Hydroxyhexanoyl-[acyl-carrier protein] <=> trans-Hex-2-enoyl-[acp]. (3R)-3-Hydroxyhexanoyl-[acyl-carrier protein] <=> trans-Hex-2-enoyl-[acp] + H2O (R04954, EC 4.2.1.59). Catalysed by 3-hydroxyacyl-[acyl-carrier protein] dehydratase / trans-2-decenoyl-[acyl-carrier protein] isomerase: V469_11520; 3-hydroxyacyl-[acyl-carrier-protein] dehydratase: V469_16820.
8) trans-Hex-2-enoyl-[acp] <=> Hexanoyl-[acp]. Hexanoyl-[acp] + NAD+ <=> trans-Hex-2-enoyl-[acp] + NADH + H+ (R04955, EC 1.3.1.9). Catalysed by enoyl-[acyl-carrier protein] reductase / trans-2-enoyl-CoA reductase (NAD+): V469_00260, V469_08645.
9) Hexanoyl-[acp] + Malonyl-[acyl-carrier protein] <=> 3-Oxooctanoyl-[acp]. Hexanoyl-[acp] + Malonyl-[acyl-carrier protein] <=> 3-Oxooctanoyl-[acp] + CO2 + Acyl-carrier protein (R04957, EC 2.3.1.179, 2.3.1.41). Catalysed by 3-oxoacyl-[acyl-carrier-protein] synthase I: V469_04525, V469_12725; 3-oxoacyl-[acyl-carrier-protein] synthase II: V469_04540, V469_11385.
10) 3-Oxooctanoyl-[acp] <=> (3R)-3-Hydroxyoctanoyl-[acyl-carrier protein]. (3R)-3-Hydroxyoctanoyl-[acyl-carrier protein] + NADP+ <=> 3-Oxooctanoyl-[acp] + NADPH + H+ (R04536, EC 1.1.1.100). Catalysed by 3-oxoacyl-[acyl-carrier protein] reductase: fabG.
11) (3R)-3-Hydroxyoctanoyl-[acyl-carrier protein] <=> trans-Oct-2-enoyl-[acp]. (3R)-3-Hydroxyoctanoyl-[acyl-carrier protein] <=> trans-Oct-2-enoyl-[acp] + H2O (R04537, EC 4.2.1.59). Catalysed by 3-hydroxyacyl-[acyl-carrier protein] dehydratase / trans-2-decenoyl-[acyl-carrier protein] isomerase: V469_11520; 3-hydroxyacyl-[acyl-carrier-protein] dehydratase: V469_16820.
12) trans-Oct-2-enoyl-[acp] <=> Octanoyl-[acp]. Octanoyl-[acp] + NAD+ <=> trans-Oct-2-enoyl-[acp] + NADH + H+ (R04958, EC 1.3.1.9). Catalysed by enoyl-[acyl-carrier protein] reductase / trans-2-enoyl-CoA reductase (NAD+): V469_00260, V469_08645.
13) Octanoyl-[acp] + Malonyl-[acyl-carrier protein] <=> 3-Oxodecanoyl-[acp]. Octanoyl-[acp] + Malonyl-[acyl-carrier protein] <=> 3-Oxodecanoyl-[acp] + CO2 + Acyl-carrier protein (R04960, EC 2.3.1.179, 2.3.1.41). Catalysed by 3-oxoacyl-[acyl-carrier-protein] synthase I: V469_04525, V469_12725; 3-oxoacyl-[acyl-carrier-protein] synthase II: V469_04540, V469_11385.
14) 3-Oxodecanoyl-[acp] <=> (3R)-3-Hydroxydecanoyl-[acyl-carrier protein]. (3R)-3-Hydroxydecanoyl-[acyl-carrier protein] + NADP+ <=> 3-Oxodecanoyl-[acp] + NADPH (R04534, EC 1.1.1.100). Catalysed by 3-oxoacyl-[acyl-carrier protein] reductase: fabG.
15) (3R)-3-Hydroxydecanoyl-[acyl-carrier protein] <=> trans-Dec-2-enoyl-[acp]. (3R)-3-Hydroxydecanoyl-[acyl-carrier protein] <=> trans-Dec-2-enoyl-[acp] + H2O (R04535, EC 4.2.1.59). Catalysed by 3-hydroxyacyl-[acyl-carrier protein] dehydratase / trans-2-decenoyl-[acyl-carrier protein] isomerase: V469_11520; 3-hydroxyacyl-[acyl-carrier-protein] dehydratase: V469_16820.
16) trans-Dec-2-enoyl-[acp] <=> Decanoyl-[acp]. Decanoyl-[acp] + NAD+ <=> trans-Dec-2-enoyl-[acp] + NADH + H+ (R04961, EC 1.3.1.9). Catalysed by enoyl-[acyl-carrier protein] reductase / trans-2-enoyl-CoA reductase (NAD+): V469_00260, V469_08645.
17) Decanoyl-[acp] + Malonyl-[acyl-carrier protein] <=> 3-Oxododecanoyl-[acp]. Decanoyl-[acp] + Malonyl-[acyl-carrier protein] <=> 3-Oxododecanoyl-[acp] + CO2 + Acyl-carrier protein (R04963, EC 2.3.1.179, 2.3.1.41). Catalysed by 3-oxoacyl-[acyl-carrier-protein] synthase I: V469_04525, V469_12725; 3-oxoacyl-[acyl-carrier-protein] synthase II: V469_04540, V469_11385.
18) 3-Oxododecanoyl-[acp] <=> (3R)-3-Hydroxydodecanoyl-[acyl-carrier protein]. (3R)-3-Hydroxydodecanoyl-[acyl-carrier protein] + NADP+ <=> 3-Oxododecanoyl-[acp] + NADPH + H+ (R04964, EC 1.1.1.100). Catalysed by 3-oxoacyl-[acyl-carrier protein] reductase: fabG.
19) (3R)-3-Hydroxydodecanoyl-[acyl-carrier protein] <=> trans-Dodec-2-enoyl-[acp]. (3R)-3-Hydroxydodecanoyl-[acyl-carrier protein] <=> trans-Dodec-2-enoyl-[acp] + H2O (R04965, EC 4.2.1.59). Catalysed by 3-hydroxyacyl-[acyl-carrier protein] dehydratase / trans-2-decenoyl-[acyl-carrier protein] isomerase: V469_11520; 3-hydroxyacyl-[acyl-carrier-protein] dehydratase: V469_16820.
20) trans-Dodec-2-enoyl-[acp] <=> Dodecanoyl-[acyl-carrier protein]. Dodecanoyl-[acyl-carrier protein] + NAD+ <=> trans-Dodec-2-enoyl-[acp] + NADH + H+ (R04724, EC 1.3.1.9). Catalysed by enoyl-[acyl-carrier protein] reductase / trans-2-enoyl-CoA reductase (NAD+): V469_00260, V469_08645.
21) Dodecanoyl-[acyl-carrier protein] + Malonyl-[acyl-carrier protein] <=> 3-Oxotetradecanoyl-[acp]. Dodecanoyl-[acyl-carrier protein] + Malonyl-[acyl-carrier protein] <=> 3-Oxotetradecanoyl-[acp] + CO2 + Acyl-carrier protein (R04726, EC 2.3.1.179, 2.3.1.41). Catalysed by 3-oxoacyl-[acyl-carrier-protein] synthase I: V469_04525, V469_12725; 3-oxoacyl-[acyl-carrier-protein] synthase II: V469_04540, V469_11385.
22) 3-Oxotetradecanoyl-[acp] <=> (3R)-3-Hydroxytetradecanoyl-[acyl-carrier protein]. (3R)-3-Hydroxytetradecanoyl-[acyl-carrier protein] + NADP+ <=> 3-Oxotetradecanoyl-[acp] + NADPH + H+ (R04566, EC 1.1.1.100). Catalysed by 3-oxoacyl-[acyl-carrier protein] reductase: fabG.
23) (3R)-3-Hydroxytetradecanoyl-[acyl-carrier protein] <=> trans-Tetradec-2-enoyl-[acp]. (3R)-3-Hydroxytetradecanoyl-[acyl-carrier protein] <=> trans-Tetradec-2-enoyl-[acp] + H2O (R04568, EC 4.2.1.59). Catalysed by 3-hydroxyacyl-[acyl-carrier protein] dehydratase / trans-2-decenoyl-[acyl-carrier protein] isomerase: V469_11520; 3-hydroxyacyl-[acyl-carrier-protein] dehydratase: V469_16820.
24) trans-Tetradec-2-enoyl-[acp] <=> Tetradecanoyl-[acp]. Tetradecanoyl-[acp] + NAD+ <=> trans-Tetradec-2-enoyl-[acp] + NADH + H+ (R04966, EC 1.3.1.9). Catalysed by enoyl-[acyl-carrier protein] reductase / trans-2-enoyl-CoA reductase (NAD+): V469_00260, V469_08645.
25) Tetradecanoyl-[acp] + Malonyl-[acyl-carrier protein] <=> 3-Oxohexadecanoyl-[acp]. Tetradecanoyl-[acp] + Malonyl-[acyl-carrier protein] <=> 3-Oxohexadecanoyl-[acp] + CO2 + Acyl-carrier protein (R04968, EC 2.3.1.179, 2.3.1.41). Catalysed by 3-oxoacyl-[acyl-carrier-protein] synthase I: V469_04525, V469_12725; 3-oxoacyl-[acyl-carrier-protein] synthase II: V469_04540, V469_11385.
26) 3-Oxohexadecanoyl-[acp] <=> (3R)-3-Hydroxypalmitoyl-[acyl-carrier protein]. (3R)-3-Hydroxypalmitoyl-[acyl-carrier protein] + NADP+ <=> 3-Oxohexadecanoyl-[acp] + NADPH + H+ (R04543, EC 1.1.1.100). Catalysed by 3-oxoacyl-[acyl-carrier protein] reductase: fabG.
27) (3R)-3-Hydroxypalmitoyl-[acyl-carrier protein] <=> trans-Hexadec-2-enoyl-[acp]. (3R)-3-Hydroxypalmitoyl-[acyl-carrier protein] <=> trans-Hexadec-2-enoyl-[acp] + H2O (R04544, EC 4.2.1.59). Catalysed by 3-hydroxyacyl-[acyl-carrier protein] dehydratase / trans-2-decenoyl-[acyl-carrier protein] isomerase: V469_11520; 3-hydroxyacyl-[acyl-carrier-protein] dehydratase: V469_16820.
28) trans-Hexadec-2-enoyl-[acp] <=> Hexadecanoyl-[acp]. Hexadecanoyl-[acp] + NAD+ <=> trans-Hexadec-2-enoyl-[acp] + NADH + H+ (R04969, EC 1.3.1.9). Catalysed by enoyl-[acyl-carrier protein] reductase / trans-2-enoyl-CoA reductase (NAD+): V469_00260, V469_08645.

## Reaction sequence 2 (genes listed for only part of it)
1) Palmitoyl-CoA <=> trans-Hexadec-2-enoyl-CoA. Palmitoyl-CoA + FAD <=> trans-Hexadec-2-enoyl-CoA + FADH2 (R01279, EC 1.3.99.-). Catalysed by acyl-CoA dehydrogenase: fadE (V469_14555), V469_15965.
2) trans-Hexadec-2-enoyl-CoA <=> (S)-3-Hydroxyhexadecanoyl-CoA. (S)-3-Hydroxyhexadecanoyl-CoA <=> trans-Hexadec-2-enoyl-CoA + H2O (R04738, EC 4.2.1.17). Catalysed by 3-hydroxyacyl-CoA dehydrogenase / enoyl-CoA hydratase / 3-hydroxybutyryl-CoA epimerase: fadJ (V469_10405); 3-hydroxyacyl-CoA dehydrogenase / enoyl-CoA hydratase / 3-hydroxybutyryl-CoA epimerase / enoyl-CoA isomerase: fadB (V469_22525).
3) (S)-3-Hydroxyhexadecanoyl-CoA <=> 3-Oxopalmitoyl-CoA. (S)-3-Hydroxyhexadecanoyl-CoA + NAD+ <=> 3-Oxopalmitoyl-CoA + NADH + H+ (R04737, EC 1.1.1.35). Catalysed by 3-hydroxyacyl-CoA dehydrogenase / enoyl-CoA hydratase / 3-hydroxybutyryl-CoA epimerase: fadJ; 3-hydroxyacyl-CoA dehydrogenase / enoyl-CoA hydratase / 3-hydroxybutyryl-CoA epimerase / enoyl-CoA isomerase: fadB.
4) 3-Oxopalmitoyl-CoA <=> Tetradecanoyl-CoA + Acetyl-CoA. Tetradecanoyl-CoA + Acetyl-CoA <=> CoA + 3-Oxopalmitoyl-CoA (R03991, EC 2.3.1.16). Catalysed by acetyl-CoA acyltransferase: V469_10400, fadA (V469_22530).
5) Tetradecanoyl-CoA <=> trans-Tetradec-2-enoyl-CoA. Tetradecanoyl-CoA + FAD <=> trans-Tetradec-2-enoyl-CoA + FADH2 (R03990, EC 1.3.99.-). Catalysed by acyl-CoA dehydrogenase: fadE, V469_15965.
6) trans-Tetradec-2-enoyl-CoA <=> (S)-3-Hydroxytetradecanoyl-CoA. (S)-3-Hydroxytetradecanoyl-CoA <=> trans-Tetradec-2-enoyl-CoA + H2O (R04740, EC 4.2.1.17). Catalysed by 3-hydroxyacyl-CoA dehydrogenase / enoyl-CoA hydratase / 3-hydroxybutyryl-CoA epimerase: fadJ; 3-hydroxyacyl-CoA dehydrogenase / enoyl-CoA hydratase / 3-hydroxybutyryl-CoA epimerase / enoyl-CoA isomerase: fadB.
7) (S)-3-Hydroxytetradecanoyl-CoA <=> 3-Oxotetradecanoyl-CoA. (S)-3-Hydroxytetradecanoyl-CoA + NAD+ <=> 3-Oxotetradecanoyl-CoA + NADH (R04739, EC 1.1.1.35). Catalysed by 3-hydroxyacyl-CoA dehydrogenase / enoyl-CoA hydratase / 3-hydroxybutyryl-CoA epimerase: fadJ; 3-hydroxyacyl-CoA dehydrogenase / enoyl-CoA hydratase / 3-hydroxybutyryl-CoA epimerase / enoyl-CoA isomerase: fadB.
8) 3-Oxotetradecanoyl-CoA <=> Lauroyl-CoA + Acetyl-CoA. Lauroyl-CoA + Acetyl-CoA <=> CoA + 3-Oxotetradecanoyl-CoA (R03858, EC 2.3.1.16). Catalysed by acetyl-CoA acyltransferase: V469_10400, fadA.
9) Lauroyl-CoA <=> 2-trans-Dodecenoyl-CoA. Lauroyl-CoA + FAD <=> 2-trans-Dodecenoyl-CoA + FADH2 (R03857, EC 1.3.99.-). Catalysed by acyl-CoA dehydrogenase: fadE, V469_15965.
10) 2-trans-Dodecenoyl-CoA <=> (S)-3-Hydroxydodecanoyl-CoA. (S)-3-Hydroxydodecanoyl-CoA <=> 2-trans-Dodecenoyl-CoA + H2O (R04170, EC 4.2.1.17). Catalysed by 3-hydroxyacyl-CoA dehydrogenase / enoyl-CoA hydratase / 3-hydroxybutyryl-CoA epimerase: fadJ; 3-hydroxyacyl-CoA dehydrogenase / enoyl-CoA hydratase / 3-hydroxybutyryl-CoA epimerase / enoyl-CoA isomerase: fadB.
11) (S)-3-Hydroxydodecanoyl-CoA <=> 3-Oxododecanoyl-CoA. (S)-3-Hydroxydodecanoyl-CoA + NAD+ <=> 3-Oxododecanoyl-CoA + NADH + H+ (R04741, EC 1.1.1.35). Catalysed by 3-hydroxyacyl-CoA dehydrogenase / enoyl-CoA hydratase / 3-hydroxybutyryl-CoA epimerase: fadJ; 3-hydroxyacyl-CoA dehydrogenase / enoyl-CoA hydratase / 3-hydroxybutyryl-CoA epimerase / enoyl-CoA isomerase: fadB.
12) 3-Oxododecanoyl-CoA <=> Decanoyl-CoA + Acetyl-CoA. Decanoyl-CoA + Acetyl-CoA <=> CoA + 3-Oxododecanoyl-CoA (R04742, EC 2.3.1.16). Catalysed by acetyl-CoA acyltransferase: V469_10400, fadA.
13) Decanoyl-CoA <=> trans-Dec-2-enoyl-CoA. Decanoyl-CoA + FAD <=> trans-Dec-2-enoyl-CoA + FADH2 (R04754, EC 1.3.99.-). Catalysed by acyl-CoA dehydrogenase: fadE, V469_15965.
14) trans-Dec-2-enoyl-CoA <=> (S)-Hydroxydecanoyl-CoA. (S)-Hydroxydecanoyl-CoA <=> trans-Dec-2-enoyl-CoA + H2O (R04744, EC 4.2.1.17). Catalysed by 3-hydroxyacyl-CoA dehydrogenase / enoyl-CoA hydratase / 3-hydroxybutyryl-CoA epimerase: fadJ; 3-hydroxyacyl-CoA dehydrogenase / enoyl-CoA hydratase / 3-hydroxybutyryl-CoA epimerase / enoyl-CoA isomerase: fadB.
15) (S)-Hydroxydecanoyl-CoA <=> 3-Oxodecanoyl-CoA. Reaction R04743. No gene is listed for this step.
16) 3-Oxodecanoyl-CoA <=> Octanoyl-CoA + Acetyl-CoA. Octanoyl-CoA + Acetyl-CoA <=> CoA + 3-Oxodecanoyl-CoA (R03778, EC 2.3.1.16). Catalysed by acetyl-CoA acyltransferase: V469_10400, fadA.
17) Octanoyl-CoA <=> trans-Oct-2-enoyl-CoA. Octanoyl-CoA + FAD <=> trans-Oct-2-enoyl-CoA + FADH2 (R03777, EC 1.3.99.-). Catalysed by acyl-CoA dehydrogenase: fadE, V469_15965.
18) trans-Oct-2-enoyl-CoA <=> (S)-3-Hydroxyoctanoyl-CoA. (S)-3-Hydroxyoctanoyl-CoA <=> trans-Oct-2-enoyl-CoA + H2O (R04746, EC 4.2.1.17). Catalysed by 3-hydroxyacyl-CoA dehydrogenase / enoyl-CoA hydratase / 3-hydroxybutyryl-CoA epimerase: fadJ; 3-hydroxyacyl-CoA dehydrogenase / enoyl-CoA hydratase / 3-hydroxybutyryl-CoA epimerase / enoyl-CoA isomerase: fadB.
19) (S)-3-Hydroxyoctanoyl-CoA <=> 3-Oxooctanoyl-CoA. (S)-3-Hydroxyoctanoyl-CoA + NAD+ <=> 3-Oxooctanoyl-CoA + NADH + H+ (R04745, EC 1.1.1.35). Catalysed by 3-hydroxyacyl-CoA dehydrogenase / enoyl-CoA hydratase / 3-hydroxybutyryl-CoA epimerase: fadJ; 3-hydroxyacyl-CoA dehydrogenase / enoyl-CoA hydratase / 3-hydroxybutyryl-CoA epimerase / enoyl-CoA isomerase: fadB.
20) 3-Oxooctanoyl-CoA <=> Hexanoyl-CoA + Acetyl-CoA. Hexanoyl-CoA + Acetyl-CoA <=> CoA + 3-Oxooctanoyl-CoA (R04747, EC 2.3.1.16). Catalysed by acetyl-CoA acyltransferase: V469_10400, fadA.
21) Hexanoyl-CoA <=> trans-Hex-2-enoyl-CoA. Hexanoyl-CoA + FAD <=> trans-Hex-2-enoyl-CoA + FADH2 (R04751, EC 1.3.99.-). Catalysed by acyl-CoA dehydrogenase: fadE, V469_15965.
22) trans-Hex-2-enoyl-CoA <=> (S)-Hydroxyhexanoyl-CoA. (S)-Hydroxyhexanoyl-CoA <=> trans-Hex-2-enoyl-CoA + H2O (R04749, EC 4.2.1.17). Catalysed by 3-hydroxyacyl-CoA dehydrogenase / enoyl-CoA hydratase / 3-hydroxybutyryl-CoA epimerase: fadJ; 3-hydroxyacyl-CoA dehydrogenase / enoyl-CoA hydratase / 3-hydroxybutyryl-CoA epimerase / enoyl-CoA isomerase: fadB.
23) (S)-Hydroxyhexanoyl-CoA <=> 3-Oxohexanoyl-CoA. (S)-Hydroxyhexanoyl-CoA + NAD+ <=> 3-Oxohexanoyl-CoA + NADH + H+ (R04748, EC 1.1.1.35). Catalysed by 3-hydroxyacyl-CoA dehydrogenase / enoyl-CoA hydratase / 3-hydroxybutyryl-CoA epimerase: fadJ; 3-hydroxyacyl-CoA dehydrogenase / enoyl-CoA hydratase / 3-hydroxybutyryl-CoA epimerase / enoyl-CoA isomerase: fadB.
24) 3-Oxohexanoyl-CoA <=> Butanoyl-CoA + Acetyl-CoA. Acetyl-CoA + Butanoyl-CoA <=> CoA + 3-Oxohexanoyl-CoA (R01177, EC 2.3.1.16, 2.3.1.9). Catalysed by acetyl-CoA C-acetyltransferase: V469_10340; acetyl-CoA acyltransferase: V469_10400, fadA.
25) Butanoyl-CoA <=> Crotonoyl-CoA. Butanoyl-CoA + FAD <=> FADH2 + Crotonoyl-CoA (R01175, EC 1.3.99.-). Catalysed by acyl-CoA dehydrogenase: fadE, V469_15965.
26) Crotonoyl-CoA <=> (S)-3-Hydroxybutanoyl-CoA. (S)-3-Hydroxybutanoyl-CoA <=> Crotonoyl-CoA + H2O (R03026, EC 4.2.1.17). Catalysed by 3-hydroxyacyl-CoA dehydrogenase / enoyl-CoA hydratase / 3-hydroxybutyryl-CoA epimerase: fadJ; 3-hydroxyacyl-CoA dehydrogenase / enoyl-CoA hydratase / 3-hydroxybutyryl-CoA epimerase / enoyl-CoA isomerase: fadB.
27) (S)-3-Hydroxybutanoyl-CoA <=> Acetoacetyl-CoA. (S)-3-Hydroxybutanoyl-CoA + NAD+ <=> Acetoacetyl-CoA + NADH + H+ (R01975, EC 1.1.1.35). Catalysed by 3-hydroxyacyl-CoA dehydrogenase / enoyl-CoA hydratase / 3-hydroxybutyryl-CoA epimerase: fadJ; 3-hydroxyacyl-CoA dehydrogenase / enoyl-CoA hydratase / 3-hydroxybutyryl-CoA epimerase / enoyl-CoA isomerase: fadB.
28) Acetoacetyl-CoA <=> Acetyl-CoA. 2 Acetyl-CoA <=> CoA + Acetoacetyl-CoA (R00238, EC 2.3.1.16, 2.3.1.9). Catalysed by acetyl-CoA C-acetyltransferase: V469_10340; acetyl-CoA acyltransferase: V469_10400, fadA.

## Reaction sequence 3 (genes listed for only part of it)
1) GTP <=> Formamidopyrimidine nucleoside triphosphate. GTP + H2O <=> Formamidopyrimidine nucleoside triphosphate (R00428, EC 3.5.4.16). Catalysed by GTP cyclohydrolase IA: folE (V469_14405).
2) Formamidopyrimidine nucleoside triphosphate <=> 2,5-Diaminopyrimidine nucleoside triphosphate. Formamidopyrimidine nucleoside triphosphate + H2O <=> 2,5-Diaminopyrimidine nucleoside triphosphate + Formate (R05046, EC 3.5.4.16). Catalysed by GTP cyclohydrolase IA: folE.
3) 2,5-Diaminopyrimidine nucleoside triphosphate <=> 2,5-Diamino-6-(5'-triphosphoryl-3',4'-trihydroxy-2'-oxopentyl)-amino-4-oxopyrimidine (R05048, EC 3.5.4.16). Catalysed by GTP cyclohydrolase IA: folE.
4) 2,5-Diamino-6-(5'-triphosphoryl-3',4'-trihydroxy-2'-oxopentyl)-amino-4-oxopyrimidine <=> 7,8-Dihydroneopterin 3'-triphosphate. 7,8-Dihydroneopterin 3'-triphosphate + H2O <=> 2,5-Diamino-6-(5'-triphosphoryl-3',4'-trihydroxy-2'-oxopentyl)-amino-4-oxopyrimidine (R04639, EC 3.5.4.16). Catalysed by GTP cyclohydrolase IA: folE.
5) 7,8-Dihydroneopterin 3'-triphosphate <=> Dihydroneopterin phosphate. 7,8-Dihydroneopterin 3'-triphosphate + H2O <=> Dihydroneopterin phosphate + Diphosphate (R04638, EC 3.6.1.67). Catalysed by dihydroneopterin triphosphate diphosphatase: V469_12495.
6) Dihydroneopterin phosphate <=> 7,8-Dihydroneopterin. Reaction R04621. No gene is listed for this step.
  Alternative to steps 5-6: 7,8-Dihydroneopterin 3'-triphosphate <=> 7,8-Dihydroneopterin. 7,8-Dihydroneopterin 3'-triphosphate + 3 H2O <=> 7,8-Dihydroneopterin + 3 Orthophosphate (R04620, EC 3.1.3.1). Catalysed by alkaline phosphatase: V469_07540, V469_07545.
7) 7,8-Dihydroneopterin <=> 6-(Hydroxymethyl)-7,8-dihydropterin. 7,8-Dihydroneopterin <=> Glycolaldehyde + 6-(Hydroxymethyl)-7,8-dihydropterin (R03504, EC 4.1.2.25). Catalysed by 7,8-dihydroneopterin aldolase/epimerase/oxygenase: V469_02225.
8) 6-(Hydroxymethyl)-7,8-dihydropterin <=> 6-Hydroxymethyl-7,8-dihydropterin diphosphate. ATP + 6-(Hydroxymethyl)-7,8-dihydropterin <=> AMP + 6-Hydroxymethyl-7,8-dihydropterin diphosphate (R03503, EC 2.7.6.3). Catalysed by 2-amino-4-hydroxy-6-hydroxymethyldihydropteridine diphosphokinase: V469_01130, V469_02220, V469_03810.
9) From the product of step 7: 6-(Hydroxymethyl)-7,8-dihydropterin <=> Dihydropteroate. 6-(Hydroxymethyl)-7,8-dihydropterin + 4-Aminobenzoate <=> Dihydropteroate + H2O (R03066, EC 2.5.1.15). Catalysed by dihydropteroate synthase: folP (V469_04905).
10) From the product of step 8: 6-Hydroxymethyl-7,8-dihydropterin diphosphate <=> Dihydropteroate. 6-Hydroxymethyl-7,8-dihydropterin diphosphate + 4-Aminobenzoate <=> Diphosphate + Dihydropteroate (R03067, EC 2.5.1.15). Catalysed by dihydropteroate synthase: folP.
11) Dihydropteroate <=> Dihydrofolate. ATP + Dihydropteroate + L-Glutamate <=> ADP + Orthophosphate + Dihydrofolate (R02237, EC 6.3.2.12, 6.3.2.17). Catalysed by dihydrofolate synthase / folylpolyglutamate synthase: V469_08400.
12) Dihydrofolate <=> Tetrahydrofolate. Tetrahydrofolate + NAD+ <=> Dihydrofolate + NADH + H+ (R00936, EC 1.5.1.3). Catalysed by dihydrofolate reductase: V469_04570; dihydromonapterin reductase / dihydrofolate reductase: V469_01125. Alternatively: Tetrahydrofolate + NADP+ <=> Dihydrofolate + NADPH + H+ (R00939, EC 1.5.1.3). Catalysed by dihydrofolate reductase: V469_04570; dihydromonapterin reductase / dihydrofolate reductase: V469_01125.

## Reaction sequence 4
1) Acetyl-CoA + Oxaloacetate <=> Citrate. Citrate + CoA <=> Acetyl-CoA + H2O + Oxaloacetate (R00351, EC 2.3.3.1, 2.3.3.5). Catalysed by citrate synthase: gltA (V469_12710); 2-methylcitrate synthase: V469_11450.
2) Citrate <=> Isocitrate. Citrate <=> cis-Aconitate + H2O (R01325, EC 4.2.1.3). Catalysed by aconitate hydratase 2 / 2-methylisocitrate dehydratase: V469_02180. Then: Isocitrate <=> cis-Aconitate + H2O (R01900, EC 4.2.1.3). Catalysed by aconitate hydratase 2 / 2-methylisocitrate dehydratase: V469_02180. Alternatively: Citrate <=> Isocitrate (R01324, EC 4.2.1.3). Catalysed by aconitate hydratase 2 / 2-methylisocitrate dehydratase: V469_02180.
3) Isocitrate <=> 2-Oxoglutarate. Isocitrate + NADP+ <=> Oxalosuccinate + NADPH + H+ (R01899, EC 1.1.1.42). Catalysed by isocitrate dehydrogenase: V469_15505. Then: Oxalosuccinate <=> 2-Oxoglutarate + CO2 (R00268, EC 1.1.1.42). Catalysed by isocitrate dehydrogenase: V469_15505. Alternatively: Isocitrate + NADP+ <=> 2-Oxoglutarate + CO2 + NADPH + H+ (R00267, EC 1.1.1.42). Catalysed by isocitrate dehydrogenase: V469_15505. Alternatively: Isocitrate + NAD+ <=> 2-Oxoglutarate + CO2 + NADH + H+ (R00709, EC 1.1.1.41). Catalysed by isocitrate dehydrogenase (NAD+): V469_16990.
4) 2-Oxoglutarate + Enzyme N6-(lipoyl)lysine => [Dihydrolipoyllysine-residue succinyltransferase] S-succinyldihydrolipoyllysine. 2-Oxoglutarate + Thiamin diphosphate <=> 3-Carboxy-1-hydroxypropyl-ThPP + CO2 (R00621, EC 1.2.4.2). Catalysed by 2-oxoglutarate dehydrogenase E1 component: V469_12685. Then: 3-Carboxy-1-hydroxypropyl-ThPP + Enzyme N6-(lipoyl)lysine <=> [Dihydrolipoyllysine-residue succinyltransferase] S-succinyldihydrolipoyllysine + Thiamin diphosphate (R03316, EC 1.2.4.2). Catalysed by 2-oxoglutarate dehydrogenase E1 component: V469_12685. Alternatively: 2-Oxoglutarate + Enzyme N6-(lipoyl)lysine <=> [Dihydrolipoyllysine-residue succinyltransferase] S-succinyldihydrolipoyllysine + CO2 (R01700, EC 1.2.4.2). Catalysed by 2-oxoglutarate dehydrogenase E1 component: V469_12685.
5) [Dihydrolipoyllysine-residue succinyltransferase] S-succinyldihydrolipoyllysine => Succinyl-CoA + Enzyme N6-(dihydrolipoyl)lysine. Succinyl-CoA + Enzyme N6-(dihydrolipoyl)lysine <=> CoA + [Dihydrolipoyllysine-residue succinyltransferase] S-succinyldihydrolipoyllysine (R02570, EC 2.3.1.61). Catalysed by 2-oxoglutarate dehydrogenase E2 component (dihydrolipoamide succinyltransferase): V469_12680.
6) Enzyme N6-(dihydrolipoyl)lysine <=> Enzyme N6-(lipoyl)lysine. Enzyme N6-(dihydrolipoyl)lysine + NAD+ <=> Enzyme N6-(lipoyl)lysine + NADH + H+ (R07618, EC 1.8.1.4). Catalysed by dihydrolipoyl dehydrogenase: V469_02150.
7) Succinyl-CoA <=> Succinate. ATP + Succinate + CoA <=> ADP + Orthophosphate + Succinyl-CoA (R00405, EC 6.2.1.5). Catalysed by succinyl-CoA synthetase alpha subunit: V469_12670; succinyl-CoA synthetase beta subunit: sucC (V469_12675).
8) Succinate <=> Fumarate. Quinone + Succinate <=> Hydroquinone + Fumarate (R02164, EC 1.3.5.1). Catalysed by succinate dehydrogenase flavoprotein subunit: sdhA (V469_12695); succinate dehydrogenase iron-sulfur subunit: sdhB (V469_12690); succinate dehydrogenase cytochrome b subunit: V469_12705; succinate dehydrogenase membrane anchor subunit: sdhD (V469_12700); succinate dehydrogenase flavoprotein subunit: V469_05415; succinate dehydrogenase iron-sulfur subunit: V469_05410; succinate dehydrogenase subunit C: V469_05405; succinate dehydrogenase subunit D: V469_05400.
9) Fumarate <=> (S)-Malate. (S)-Malate <=> Fumarate + H2O (R01082, EC 4.2.1.2). Catalysed by fumarate hydratase, class I: V469_12300; fumarate hydratase, class II: V469_04990.
10) (S)-Malate <=> Oxaloacetate. (S)-Malate + NAD+ <=> Oxaloacetate + NADH + H+ (R00342, EC 1.1.1.37). Catalysed by malate dehydrogenase: V469_19785.

## Reaction sequence 5
1) 5-Phospho-alpha-D-ribose 1-diphosphate + L-Glutamine <=> 5-Phosphoribosylamine. 5-Phosphoribosylamine + Diphosphate + L-Glutamate <=> L-Glutamine + 5-Phospho-alpha-D-ribose 1-diphosphate + H2O (R01072, EC 2.4.2.14). Catalysed by amidophosphoribosyltransferase: V469_12975.
2) 5-Phosphoribosylamine <=> 5'-Phosphoribosylglycinamide. ATP + 5-Phosphoribosylamine + Glycine <=> ADP + Orthophosphate + 5'-Phosphoribosylglycinamide (R04144, EC 6.3.4.13). Catalysed by phosphoribosylamine---glycine ligase: V469_18845.
3) 5'-Phosphoribosylglycinamide <=> 5'-Phosphoribosyl-N-formylglycinamide. 10-Formyltetrahydrofolate + 5'-Phosphoribosylglycinamide <=> Tetrahydrofolate + 5'-Phosphoribosyl-N-formylglycinamide (R04325, EC 2.1.2.2). Catalysed by phosphoribosylglycinamide formyltransferase 1: purN (V469_07380). Alternatively: Formate + ATP + 5'-Phosphoribosylglycinamide <=> ADP + Orthophosphate + 5'-Phosphoribosyl-N-formylglycinamide (R06974, EC 6.3.1.21). Catalysed by phosphoribosylglycinamide formyltransferase 2: V469_10230.
4) 5'-Phosphoribosyl-N-formylglycinamide <=> 2-(Formamido)-N1-(5'-phosphoribosyl)acetamidine. ATP + 5'-Phosphoribosyl-N-formylglycinamide + L-Glutamine + H2O <=> ADP + Orthophosphate + 2-(Formamido)-N1-(5'-phosphoribosyl)acetamidine + L-Glutamate (R04463, EC 6.3.5.3). Catalysed by phosphoribosylformylglycinamidine synthase: V469_13495.
5) 2-(Formamido)-N1-(5'-phosphoribosyl)acetamidine <=> Aminoimidazole ribotide. ATP + 2-(Formamido)-N1-(5'-phosphoribosyl)acetamidine <=> ADP + Orthophosphate + Aminoimidazole ribotide (R04208, EC 6.3.3.1). Catalysed by phosphoribosylformylglycinamidine cyclo-ligase: V469_07385.
6) Aminoimidazole ribotide <=> 5-Carboxyamino-1-(5-phospho-D-ribosyl)imidazole. ATP + Aminoimidazole ribotide + HCO3- <=> ADP + Orthophosphate + 5-Carboxyamino-1-(5-phospho-D-ribosyl)imidazole (R07404, EC 6.3.4.18). Catalysed by 5-(carboxyamino)imidazole ribonucleotide synthase: V469_00345.
7) 5-Carboxyamino-1-(5-phospho-D-ribosyl)imidazole <=> 1-(5-Phospho-D-ribosyl)-5-amino-4-imidazolecarboxylate (R07405, EC 5.4.99.18). Catalysed by 5-(carboxyamino)imidazole ribonucleotide mutase: V469_00350, V469_21920.
8) 1-(5-Phospho-D-ribosyl)-5-amino-4-imidazolecarboxylate <=> 1-(5'-Phosphoribosyl)-5-amino-4-(N-succinocarboxamide)-imidazole. ATP + 1-(5-Phospho-D-ribosyl)-5-amino-4-imidazolecarboxylate + L-Aspartate <=> ADP + Orthophosphate + 1-(5'-Phosphoribosyl)-5-amino-4-(N-succinocarboxamide)-imidazole (R04591, EC 6.3.2.6). Catalysed by phosphoribosylaminoimidazole-succinocarboxamide synthase: V469_18545.
9) 1-(5'-Phosphoribosyl)-5-amino-4-(N-succinocarboxamide)-imidazole <=> 1-(5'-Phosphoribosyl)-5-amino-4-imidazolecarboxamide. 1-(5'-Phosphoribosyl)-5-amino-4-(N-succinocarboxamide)-imidazole <=> Fumarate + 1-(5'-Phosphoribosyl)-5-amino-4-imidazolecarboxamide (R04559, EC 4.3.2.2). Catalysed by adenylosuccinate lyase: V469_15625.
10) 1-(5'-Phosphoribosyl)-5-amino-4-imidazolecarboxamide <=> 1-(5'-Phosphoribosyl)-5-formamido-4-imidazolecarboxamide. 10-Formyltetrahydrofolate + 1-(5'-Phosphoribosyl)-5-amino-4-imidazolecarboxamide <=> Tetrahydrofolate + 1-(5'-Phosphoribosyl)-5-formamido-4-imidazolecarboxamide (R04560, EC 2.1.2.3). Catalysed by phosphoribosylaminoimidazolecarboxamide formyltransferase / IMP cyclohydrolase: purH (V469_18840).
11) 1-(5'-Phosphoribosyl)-5-formamido-4-imidazolecarboxamide <=> IMP. IMP + H2O <=> 1-(5'-Phosphoribosyl)-5-formamido-4-imidazolecarboxamide (R01127, EC 3.5.4.10). Catalysed by phosphoribosylaminoimidazolecarboxamide formyltransferase / IMP cyclohydrolase: purH.

## Reaction sequence 6
1) Pyruvate <=> (S)-2-Acetolactate. (S)-2-Acetolactate + CO2 <=> 2 Pyruvate (R00226, EC 2.2.1.6). Catalysed by acetolactate synthase I/II/III large subunit: V469_00600, V469_17125, V469_18595; acetolactate synthase I/III small subunit: ilvH (V469_18590); acetolactate synthase II small subunit: V469_00605.
2) (S)-2-Acetolactate <=> 3-Hydroxy-3-methyl-2-oxobutanoic acid (R05071, EC 1.1.1.86). Catalysed by ketol-acid reductoisomerase: V469_22450.
3) 3-Hydroxy-3-methyl-2-oxobutanoic acid => (R)-2,3-Dihydroxy-3-methylbutanoate. (R)-2,3-Dihydroxy-3-methylbutanoate + NADP+ <=> 3-Hydroxy-3-methyl-2-oxobutanoic acid + NADPH + H+ (R04440, EC 1.1.1.86). Catalysed by ketol-acid reductoisomerase: V469_22450.
  Alternative to steps 2-3: (S)-2-Acetolactate => (R)-2,3-Dihydroxy-3-methylbutanoate. (R)-2,3-Dihydroxy-3-methylbutanoate + NADP+ <=> (S)-2-Acetolactate + NADPH + H+ (R04439, EC 1.1.1.86). Catalysed by ketol-acid reductoisomerase: V469_22450.

This pathway is Metabolic pathways - Aeromonas hydrophila J-1.
KEGG pathway ahj01100
Class: Pathway map
